Selenocompound metabolism in Streptococcus thermophilus (strain ATCC BAA-250 / LMG 18311)
Subsystem of Path2Models BMID000000141855, a genome-scale metabolic model of Streptococcus thermophilus (strain ATCC BAA-250 / LMG 18311). It holds 9 reactions and 10 genes.
The model assigns no subsystems; reactions are grouped by the KEGG pathway of their KEGG reaction, so a group may be only a fragment of its pathway. Arrows are two-way because the pipeline did not curate directions.

1. Hydrogen selenide:NADP+ oxidoreductase (MNXR15372_i), EC 1.8.1.2, 1.8.1.9
   2 H(+) + 3 H2O + 3 NADP(+) + hydrogen selenide <=> 5 H(+) + selenous acid + 3 NADPH  (intracellular)
   Genes: stu1417 or stu1650
   KEGG R03596

2. Selenomethionine:tRNAMet ligase (AMP-forming) (MNXR59708_i), EC 6.1.1.10
   diphosphate(3-) + AMP + Sem-tRNA(Met) <=> L-selenomethionine + ATP + tRNA(Met)  (intracellular)
   Genes: stu0451
   KEGG R04773

3. 5-methyltetrahydropteroyltri-L-glutamate:L-selenohomocysteine Se-methyltransferase (MNXR61122_i), EC 2.1.1.13, 2.1.1.14
   5 H(+) + L-selenomethionine + tetrahydropteroyltri-L-glutamate(4-) <=> 5 H(+) + selenohomocysteine + 5-methyltetrahydropteroyltri-L-glutamate(4-)  (intracellular)
   Genes: stu0785 or MetaCyc_GI6K_803_MONOMER
   KEGG R09365

4. Selenocystathionine L-homocysteine-lyase (deaminating) (MNXR15847_i), EC 4.4.1.8
   2 H(+) + NH4(+) + pyruvate + selenohomocysteine <=> 2 H(+) + L-selenocystathionine + H2O  (intracellular)
   Genes: stu0353 or stu0847 or MetaCyc_GI6K_860_MONOMER
   KEGG R04941

5. O-phosphorylhomoserine:selenocysteine Se-(3-amino-3-carboxypropyl)transferase (MNXR15849_i), EC 2.5.1.-, 2.5.1.48
   H(+) + O-phosphonato-L-homoserine(2-) + L-selenocysteine zwitterion <=> H(+) + L-selenocystathionine + phosphate  (intracellular)
   Genes: stu0352
   KEGG R04944

6. O4-succinyl-L-homoserine:L-selenocysteine Se-(3-amino-3-carboxypropyl)transferase (MNXR11613_i), EC 2.5.1.48
   H(+) + L-selenocystathionine + succinate(2-) <=> L-selenocysteine zwitterion + O-succinyl-L-homoserinate(1-)  (intracellular)
   Genes: stu0352
   KEGG R04946

7. L-selenocysteine selenide-lyase (L-alanine-forming) (MNXR57189_i), EC 4.4.1.16
   H(+) + L-alanine zwitterion + an oxidized electron acceptor + hydrogen selenide <=> AH2 + L-selenocysteine zwitterion  (intracellular)
   Genes: stu0166
   KEGG R03599

8. Se-methyl-L-selenocysteine methaneselenol-lyase (deaminating; pyruvate-forming) (MNXR61123_i), EC 4.4.1.16
   H2O + Se-methyl-L-selenocysteine zwitterion <=> NH4(+) + pyruvate + methylselenol  (intracellular)
   Genes: stu0166
   KEGG R09366

9. methaneselenol:NADP+ oxidoreductase (MNXR61128_i), EC 1.8.1.9
   2 H2O + 2 NADP(+) + methylselenol <=> 2 H(+) + Methylselenic acid + 2 NADPH  (intracellular)
   Genes: stu1417 or stu1650
   KEGG R09372

Genes: stu1417, stu1650, stu0451, stu0352, stu0166, stu0353, stu0847, MetaCyc_GI6K_860_MONOMER, stu0785, MetaCyc_GI6K_803_MONOMER